AGORA2 Escherichia coli 541 15: Valine, leucine, and isoleucine metabolism
Organism: Escherichia coli 541 15
33 reactions and 43 genes.

reaction | equation | compartment | EC | gene rule | PMID
acyl-CoA dehydrogenase (Isobutiryl-CoA) | 2 isobutyryl-CoA(4-) + O2 => 2 2-Methylprop-2-enoyl-CoA + 2 H2O | cytosol | 1.3.8.1 | EC54115_RS13790 or EC54115_RS12895 | -
L-2-aminohexanedioate:L-cysteine:L-valine ligase (AMP-forming, valine-inverting) | L-2-aminoadipate(1-) + 3 ATP + L-cysteine + H2O + L-valine <=> 3 AMP + delta(L-2-Aminoadipyl)-L-cysteinyl-D-valine + 3 H+ + 3 Diphosphate | cytosol | - | WP_000593291.1 | -
(2S)-alpha-Leucine 2,3-aminomutase | L-leucine <=> (3R)-beta-Leucine | cytosol | - | EC54115_RS15650 | -
dihydroxy-acid dehydratase (2,3-dihydroxy-3-methylbutanoate) | (R)-2,3-Dihydroxy-3-methylbutanoate => 3-methyl-2-oxobutanoate + H2O | cytosol | 4.2.1.9 | 752785.3.4819.peg | -
3-methyl-2-oxobutanoate synthase | 3-Carboxy-3-hydroxy-4-methylpentanoate + CoA + H+ <=> 3-methyl-2-oxobutanoate + Acetyl-CoA + H2O | cytosol | 2.3.3.13, 4.1.3.12 | 752785.3.624.peg | -
Valine Transaminase | 2-Oxoglutarate + L-valine <=> 3-methyl-2-oxobutanoate + L-glutamate | cytosol | 2.6.1.42, 2.6.1.6 | 752785.3.4818_18.peg | -
Valine-pyruvate aminotransferase, reversible | Pyruvate + L-valine <=> 3-methyl-2-oxobutanoate + L-alanine | cytosol | 2.6.1.66 | 752785.3.3204.peg | -
Isoleucine Transaminase | 2-Oxoglutarate + L-isoleucine <=> 3-methyl-2-oxopentanoate + L-glutamate | cytosol | 2.6.1.42 | 752785.3.4818_18.peg | -
2-oxoisovalerate dehydrogenase (acylating; 3-methyl-2-oxopentanoate) | 3-methyl-2-oxopentanoate + CoA + NAD+ => 2-methylbutanoyl-CoA(4-) + CO2 + NADH | cytosol | 1.2.1.25 | - | -
(S)-2-methylbutanoyl-CoA:oxygen 2,3-oxidoreductase | 2 2-methylbutanoyl-CoA(4-) + O2 => 2 2-methylcrotonoyl-CoA(4-) + 2 H2O | cytosol | 1.3.8.1 | EC54115_RS13790 or EC54115_RS12895 | -
Leucine Transaminase | 2-Oxoglutarate + L-leucine <=> 4-methyl-2-oxopentanoate + L-glutamate | cytosol | 2.6.1.42, 2.6.1.6, 2.6.1.67 | 752785.3.4818_18.peg | -
2-oxoisovalerate dehydrogenase (acylating; 4-methyl-2-oxopentaoate) | 4-methyl-2-oxopentanoate + CoA + NAD+ <=> CO2 + Isovaleryl-CoA + NADH | cytosol | 1.2.1.25 | - | -
3 hydroxyisobutyrate dehydrogenase | 3-hydroxy-2-methylpropanoate + NAD+ => 2-methyl-3-oxopropanoate + H+ + NADH | cytosol | 1.1.1.31 | EC54115_RS12915 or EC54115_RS00115 or EC54115_RS12890 or EC54115_RS16015 or WP_001193483.1 | -
(2R,3S)-3-methylmalate:NAD+ oxidoreductase | D-erythro-3-Methylmalate + NAD+ => 2-Oxobutanoate + CO2 + NADH | cytosol | - | 752785.3.625.peg | -
(S)-2-Aceto-2-hydroxybutanoate pyruvate-lyase (carboxylating) | 2-Oxobutanoate + Hydroxy ethyl Thiamin diphosphate <=> (S)-2-Aceto-2-hydroxybutanoate + Thiamine diphosphate | cytosol | 2.2.1.6 | 752785.3.4718_7.peg or 752785.3.4719_6.peg or 752785.3.4816_6.peg or 752785.3.4817_7.peg or 752785.3.619_7.peg or 752785.3.620_6.peg | -
(S)-2-Aceto-2-hydroxybutanoate isomerase | (S)-2-Aceto-2-hydroxybutanoate <=> (R)-3-Hydroxy-3-methyl-2-oxopentanoate | cytosol | 1.1.1.86, 5.4.99.3 | (EC54115_RS00475 or WP_000024951.1) or (WP_000024951.1 or EC54115_RS00475) | -
(R)-2,3-Dihydroxy-3-methylpentanoate:NADP+ oxidoreductase | (R)-2,3-Dihydroxy-3-methylpentanoate + NADP+ <=> (R)-3-Hydroxy-3-methyl-2-oxopentanoate + H+ + NADPH | cytosol | 1.1.1.86 | (EC54115_RS00475 or WP_000024951.1) or (WP_000024951.1 or EC54115_RS00475) | -
ketol-acid reductoisomerase (2-Acetolactate) | (S)-2-Aceto-2-hydroxybutanoate + H+ + NADPH <=> (R)-2,3-Dihydroxy-3-methylpentanoate + NADP+ | cytosol | 1.1.1.86 | 752785.3.4822.peg | -
Dihydroxy-acid dehydratase (2,3-dihydroxy-3-methylpentanoate) | (R)-2,3-Dihydroxy-3-methylpentanoate => 3-methyl-2-oxopentanoate + H2O | cytosol | 4.2.1.9 | 752785.3.4819.peg | -
pyruvatethiamin diphosphate acetaldehydetransferase | H+ + Pyruvate + Thiamine diphosphate => CO2 + Hydroxy ethyl Thiamin diphosphate | cytosol | 2.2.1.6 | ((EC54115_RS21150 or EC54115_RS00505 or EC54115_RS00995) and (EC54115_RS00500 or EC54115_RS01000 or EC54115_RS21155 or WP_001355663.1)) or (EC54115_RS21320 or WP_000003820.1) or WP_000168433.1 | -
2-Acetolactate pyruvate-lyase (carboxylating) | (S)-2-Acetolactate + Thiamine diphosphate <=> Hydroxy ethyl Thiamin diphosphate + Pyruvate | cytosol | 2.2.1.6 | 752785.3.4718_7.peg or 752785.3.4719_6.peg or 752785.3.4816_6.peg or 752785.3.4817_7.peg or 752785.3.619_7.peg or 752785.3.620_6.peg | -
acetolactate synthase | H+ + 2 Pyruvate => (S)-2-Acetolactate + CO2 | cytosol | 2.2.1.6 | WP_000168433.1 | -
(S)-2-Acetolactate isomerase | (S)-2-Acetolactate <=> 2-Oxo-3-hydroxyisovalerate | cytosol | 5.4.99.3, 1.1.1.86 | 752785.3.4822.peg | -
ketol-acid reductoisomerase (2,3-dihydroxy-3-methylbutanoate) | (R)-2,3-Dihydroxy-3-methylbutanoate + NADP+ <=> 2-Oxo-3-hydroxyisovalerate + H+ + NADPH | cytosol | 1.1.1.86 | 752785.3.4822.peg | -
ketol-acid reductoisomerase (2,3-dihydroxy-3-methylbutanoate) | (R)-2,3-Dihydroxy-3-methylbutanoate + NADP+ <=> (S)-2-Acetolactate + H+ + NADPH | cytosol | 1.1.1.86 | 752785.3.4822.peg | -
Lipoamide synthase | S-Acetyldihydrolipoamide + Thiamine diphosphate => Hydroxy ethyl Thiamin diphosphate + lipoamide | cytosol | 1.2.4.1 | WP_000003820.1 or EC54115_RS21320 | -
3-isopropylmalate dehydrogenase (EC 1.1.1.85) | 3-Carboxy-2-hydroxy-4-methylpentanoate + NAD+ <=> 3-Carboxy-4-methyl-2-oxopentanoate + H+ + NADH | cytosol | 1.1.1.85 | 752785.3.625.peg | -
2-Oxo-4-methyl-3-carboxypentanoate decarboxylation | 3-Carboxy-4-methyl-2-oxopentanoate + H+ => 4-methyl-2-oxopentanoate + CO2 | cytosol | 1.1.1.85 | - | -
3-isopropylmalate dehydratase | 3-Carboxy-2-hydroxy-4-methylpentanoate <=> 2-Isopropylmaleate + H2O | cytosol | 4.2.1.33 | 752785.3.626_15.peg or 752785.3.627_16.peg | -
2-isopropylmalate hydratase | 2-Isopropylmaleate + H2O <=> 3-Carboxy-3-hydroxy-4-methylpentanoate | cytosol | 4.2.1.33 | 752785.3.626_15.peg or 752785.3.627_16.peg | -
2-Methylacetyl-CoA thiolase | 2-methylacetoacetyl-CoA(4-) + CoA => Acetyl-CoA + Propanoyl-CoA | cytosol | 2.3.1.16 | EC54115_RS20120 or EC54115_RS00120 or WP_000531954.1 or EC54115_RS16020 or WP_000438735.1 or EC54115_RS12810 | -
Methylmalonyl Coenzyme A Decarboxylase | H+ + (S)-methylmalonyl-CoA(5-) => CO2 + Propanoyl-CoA | cytosol | 4.1.1.9 | WP_000122080.1 or EC54115_RS11085 | -
(2R,3S)-2-methylmalyl-CoA hydro-lyase (2-methylfumaryl-CoA-forming) | L-erythro-3-Methylmalyl-CoA <=> H2O + H+ + Mesaconyl-CoA | cytosol | - | EC54115_RS00115 or EC54115_RS12915 or EC54115_RS16015 | -

Genes: EC54115_RS00475, WP_000024951.1, 752785.3.624.peg, 752785.3.4718_7.peg, 752785.3.4719_6.peg, 752785.3.4816_6.peg, 752785.3.4817_7.peg, 752785.3.619_7.peg, 752785.3.620_6.peg, WP_000168433.1, EC54115_RS21150, EC54115_RS00505, EC54115_RS00995, EC54115_RS00500, EC54115_RS01000, EC54115_RS21155, WP_001355663.1, EC54115_RS21320, WP_000003820.1, EC54115_RS13790, EC54115_RS12895, WP_000593291.1, 752785.3.4822.peg, EC54115_RS15650, 752785.3.4819.peg, EC54115_RS12915, EC54115_RS00115, EC54115_RS12890, EC54115_RS16015, WP_001193483.1, 752785.3.4818_18.peg, 752785.3.625.peg, 752785.3.626_15.peg, 752785.3.627_16.peg, EC54115_RS20120, EC54115_RS00120, WP_000531954.1, EC54115_RS16020, WP_000438735.1, EC54115_RS12810, WP_000122080.1, EC54115_RS11085, 752785.3.3204.peg